Glutathione metabolism in Escherichia coli MS 182 1
Subsystem of AGORA2 Escherichia coli MS 182 1, a genome-scale metabolic model of Escherichia coli MS 182 1, version 2.01. It holds 11 reactions and 23 genes.

1. Alanyl Aminopeptidase (Cys-Gly), EC 3.4.11.1, 3.4.11.2, 3.4.11.23, 3.4.13.-, 3.4.13.18
   L-cysteinylglycine + H2O → L-cysteine + Glycine  (cytosol)
   Genes: (WP_001018194.1 or HMPREF9548_RS17835) or HMPREF9548_RS14185 or HMPREF9548_RS22035 or HMPREF9548_RS08325 or HMPREF9548_RS22200 or HMPREF9548_RS12155 or (HMPREF9548_RS01395 or WP_000133579.1) or (HMPREF9548_RS12155 or HMPREF9548_RS03995)
   Rhea 28786; KEGG R00899; MetaNetX MNXR95828

2. Gamma-Glutamylcysteine Synthetase, EC 6.3.2.2
   ATP + L-cysteine + L-glutamate → ADP + gamma-L-Glutamyl-L-cysteine + H+ + phosphate  (cytosol)
   Genes: HMPREF9548_RS19070 or WP_000611796.1 or WP_001130618.1
   Rhea 13288; KEGG R00894; MetaNetX MNXR100074

3. Glutathione Synthetase, EC 6.3.2.3
   ATP + gamma-L-Glutamyl-L-cysteine + Glycine → ADP + Reduced glutathione + H+ + phosphate  (cytosol)
   Genes: HMPREF9548_RS09600
   Rhea 13560; KEGG R00497; MetaNetX MNXR100450

4. Glutathione: 15-HPETE oxidoreductase
   15(S)-HPETE(1-) + 2 Reduced glutathione ⇌ Oxidized glutathione + H2O + (15S)-15-Hydroxy-5,8,11-cis-13-trans-eicosatetraenoate  (cytosol)
   Genes: WP_001154187.1 or HMPREF9548_RS10895

5. glutathione disulfide reductase, EC 1.8.1.7
   2 Reduced glutathione + NADP+ ⇌ Oxidized glutathione + H+ + NADPH  (cytosol)
   Genes: WP_000160808.1 or HMPREF9548_RS02645
   MetaNetX MNXR2826

6. Glutathione Peroxidase, EC 1.11.1.9
   2 Reduced glutathione + Hydrogen peroxide → Oxidized glutathione + 2 H2O  (cytosol)
   Genes: (WP_001154187.1 or HMPREF9548_RS10895) or (HMPREF9548_RS10895 or WP_001154187.1)
   MetaNetX MNXR2828

7. 5-Oxoproline Amidohydrolase (ATP-Hydrolysing) (Ir), EC 3.5.2.9
   5-oxoprolinate + ATP + 2 H2O → ADP + L-glutamate + H+ + phosphate  (cytosol)
   Genes: WP_000105566.1 or HMPREF9548_RS09550
   MetaNetX MNXR33124

8. (5-Glutamyl)-peptide:amino-acid 5-glutamyltransferase, EC 2.3.2.2
   L-3-Cyanoalanine + L-glutamate + H+ ⇌ gamma-Glutamyl-beta-cyanoalanine + H2O  (cytosol)
   Genes: HMPREF9548_RS02340 or WP_000595084.1
   MetaNetX MNXR74185

9. (5-Glutamyl)-peptide:amino-acid 5-glutamyltransferase, EC 2.3.2.2
   L-3-Cyanoalanine + L-glutamate + 2 H+ → gamma-Glutamyl-3-aminopropiononitrile + CO2 + H2O  (cytosol)
   Genes: WP_000595084.1 or HMPREF9548_RS02340
   MetaNetX MNXR79647

10. Gamma-glutamyltransferase, EC 2.3.2.2
   L-cysteinylglycine + L-glutamate → Reduced glutathione + H2O  (cytosol)
   Genes: HMPREF9548_RS02340 or WP_000595084.1
   MetaNetX MNXR31648

11. trypanothione:hydroperoxide oxidoreductase
   N1,N8-Bis(glutathionyl)spermidine + Hydroperoxide ⇌ H2O + ROH + Trypanothione disulfide  (cytosol)
   Genes: WP_001068682.1